alpha-Linolenic acid metabolism in Francisella tularensis subsp. novicida
Subsystem of 264.27 (emmamglass/Bacterial_Pathogens_GENRE_Database), a genome-scale metabolic model of Francisella tularensis subsp. novicida. It holds 3 reactions and 1 gene.
The model file names no subsystems; reactions are grouped by the subsystem or pathway that their identifiers have in BiGG, VMH, KEGG or MetaCyc, so a group may be only a fragment of its pathway.
The model names genes by KEGG entries, such as ftn:FTN_1439. These are probably homologs, not this organism's own genes.

reaction | equation | compartment | EC | gene rule | PMID
rxn07689 | (+)-7-Isojasmonic acid CoA + Acetyl-CoA <-> 3-Oxo-OPC4-CoA + CoA | cytosol | 2.3.1.16 | ftn:FTN_1439 | -
rxn07681 | OPC6-CoA + Acetyl-CoA <-> 3-Oxo-OPC8-CoA + CoA | cytosol | 2.3.1.16 | ftn:FTN_1439 | -
rxn07685 | OPC4-CoA + Acetyl-CoA <-> 3-Oxo-OPC6-CoA + CoA | cytosol | 2.3.1.16 | ftn:FTN_1439 | -